Styrene degradation - Ectopseudomonas mendocina NK-01
KEGG pathway pmk00643
Organism: Ectopseudomonas mendocina NK-01 (Prokaryotes > Bacteria > other Gammaproteobacteria > Ectopseudomonas)
Derived from the reference map by orthology, which does not show that the pathway is active here.
Class: Metabolism > Xenobiotics biodegradation and metabolism

[Reactions]
Homogentisate => 4-Maleylacetoacetate. Homogentisate + Oxygen <=> 4-Maleylacetoacetate (R02519, EC 1.13.11.5). Catalysed by homogentisate 1,2-dioxygenase: MDS_3146.
4-Maleylacetoacetate <=> 4-Fumarylacetoacetate (R03181, EC 5.2.1.2). Catalysed by maleylacetoacetate isomerase: MDS_3144.
4-Fumarylacetoacetate => Fumarate + Acetoacetate. Acetoacetate + Fumarate <=> 4-Fumarylacetoacetate + H2O (R01364, EC 3.7.1.2). Catalysed by fumarylacetoacetate (FAA) hydrolase: MDS_3145.
Acrylic acid => Propenoyl-CoA. Acetyl-CoA + Acrylic acid <=> Acetate + Propenoyl-CoA (R05509, EC 2.8.3.12). Catalysed by glutaconate CoA-transferase, subunit A: MDS_4162; glutaconate CoA-transferase, subunit B: MDS_4161.
Lactoyl-CoA => (S)-Lactate. Lactoyl-CoA + Acetate <=> (S)-Lactate + Acetyl-CoA (R05508, EC 2.8.3.1). Catalysed by propionate CoA-transferase: MDS_4380.
Acrylamide => Acrylic acid. Acrylic acid + Ammonia <=> Acrylamide + H2O (R05551, EC 3.5.1.4). Catalysed by amidase: MDS_4200, MDS_1729.
Phenylacetaldehyde => Phenylacetic acid. Phenylacetaldehyde + NAD+ + H2O <=> Phenylacetic acid + NADH + H+ (R02536, EC 1.2.1.39). Catalysed by phenylacetaldehyde dehydrogenase: MDS_2856, MDS_4209.
2-Phenylacetamide => Phenylacetic acid. 2-Phenylacetamide + H2O <=> Phenylacetic acid + Ammonia (R02540, EC 3.5.1.4). Catalysed by amidase: MDS_4200, MDS_1729.
